Organism: Saccharomyces cerevisiae S288C
Source: YMDB

Reactions of these enzymes among the pathway's metabolites:
1. PA(14:0/18:1(11Z)) + Hydrogen Ion + Cytidine triphosphate => Pyrophosphate + CDP-DG(14:0/18:1(11Z)); enzyme: Phosphatidate cytidylyltransferase (CDS1), Phosphatidate cytidylyltransferase, mitochondrial (TAM41)
2. CDP-DG(14:0/18:1(11Z)) + Glycerol 3-phosphate => PGP(14:0/18:1(11Z)) + Hydrogen Ion + Cytidine monophosphate; enzyme: CDP-diacylglycerol--glycerol-3-phosphate 3-phosphatidyltransferase (PGS1)
3. PGP(14:0/18:1(11Z)) + Water => Phosphate + PG(14:0/18:1(11Z)); enzyme: Phosphatidylglycerophosphatase GEP4, mitochondrial (GEP4)
4. PG(14:0/18:1(11Z)) + CDP-DG(20:0/20:1(11Z)) => Cytidine monophosphate + Hydrogen Ion + CL(14:0/18:1(11Z)/20:0/20:1(11Z)); enzyme: Cardiolipin synthase (CRD1)
5. CL(14:0/18:1(11Z)/20:0/20:1(11Z)) => 1-MLCL(0:0/16:0/16:0/16:0); enzyme: Cld1p (N1P9W4)
6. 2-MLCL(16:0/16:0/16:0/0:0) => CL(14:0/18:1(11Z)/20:0/20:1(11Z)); enzyme: Taz1p (N1NWI7)

Proteins:
Probable 1-acyl-sn-glycerol-3-phosphate acyltransferase (SLC1, YDL052C, P33333); Glycerol-3-phosphate O-acyltransferase 1 (GPT1, YBL011W, P32784); Glycerol-3-phosphate O-acyltransferase 2 (GPT2, YKR067W, P36148); Lysophospholipid acyltransferase (ALE1, YOR175C, Q08548); CDP-diacylglycerol--glycerol-3-phosphate 3-phosphatidyltransferase (PGS1, YCL004W, P25578); Phosphatidate cytidylyltransferase (CDS1, YBR029C, P38221); Cardiolipin synthase (CRD1, YDL142C, Q07560); Lipase 5 (TGL5, YOR081C, Q12043); Lipase 4 (TGL4, YKR089C, P36165); Phosphatidylglycerophosphatase GEP4, mitochondrial (GEP4, YHR100C, P38812); Taz1p (N1NWI7); Cld1p (N1P9W4); Mitochondrial distribution and morphology protein 35 (MDM35, YKL053C-A, O60200); Mitochondrial distribution and morphology protein 10 (MDM10, YAL010C, P18409); Maintenance of mitochondrial morphology protein 1 (MMM1, YLL006W, P41800); Mitochondrial distribution and morphology protein 34 (MDM34, YGL219C, P53083); Phosphatidate cytidylyltransferase, mitochondrial (TAM41, YGR046W, P53230); Protein UPS1, mitochondrial (UPS1, YLR193C, Q05776); Lysophosphatidic acid:oleoyl-CoA acyltransferase 1 (LOA1, YPR139C, Q06508); Mitochondrial distribution and morphology protein 12 (MDM12, YOL009C, Q92328)

Metabolites:
Coenzyme A; Glycerol 3-phosphate; Pyrophosphate; LPA(16:0/0:0); Cytidine triphosphate; Palmityl-CoA; Dihydroxyacetone phosphate; Cytidine monophosphate; NADPH; NADP; hexadec-2-enoyl-CoA; palmitoyl-CoA; hydron; water; phosphate; PA(16:0/16:1(9Z)); CL(14:0/18:1(11Z)/20:0/20:1(11Z)); 1-MLCL(0:0/16:0/16:0/16:0); 2-MLCL(16:0/16:0/16:0/0:0); CDP-DG(14:0/18:1(11Z)); CDP-DG(20:0/20:1(11Z)); PA(14:0/18:1(11Z)); PGP(14:0/18:1(11Z)); PG(14:0/18:1(11Z)); Glycerone phosphate

Pathway: Cardiolipin Biosynthesis CL(14:0/18:1(11Z)/20:0/20:1(11Z)) (PW009282)